Linoleate metabolism in Homo sapiens
Subsystem of blankName (saracardoso/Metabolic_Models), a genome-scale metabolic model of Homo sapiens. It holds 29 reactions and 61 genes.

1. MAR02439, EC 1.13.11.45
   linoleate + O2 → 11-HpODE  (cytosol)
   Evidence: PMID 11686005
   KEGG R05718; MetaNetX MNXR103889

2. MAR02440, EC 1.13.11.12, 1.13.11.33
   linoleate + O2 → 13(S)-HPODE  (cytosol)
   Genes: ALOX15 or ALOX15B
   KEGG R03626; MetaNetX MNXR101097 Closed in the default model.

3. MAR02441, EC 1.11.1.9
   13(S)-HPODE + H+ + NADPH → 13(S)-HODE + H2O + NADP+  (cytosol)
   Genes: GPX7 or PRDX6 or GPX8 or GPX4 or GPX2 or GPX6 or GPX3 or GPX5 or GPX1

4. MAR02442
   13(S)-HPODE + H2O ⇌ 4-hydroperoxy-2-nonenal + nonanoic acid  (cytosol)
   Evidence: PMID 11408659, 11686005
   MetaNetX MNXR103890

5. MAR02453
   4-hydroperoxy-2-nonenal ⇌ 4-oxo-2-nonenal + H2O  (cytosol)
   Evidence: PMID 11408659, 11686005
   MetaNetX MNXR103656

6. MAR02451
   1-hydroperoxy-8-carboxyoctyl-3,4-epoxynon-(2E)-enyl-ether ⇌ 4-oxo-2-nonenal + azelaic acid + 3 H+  (cytosol)
   Evidence: PMID 11686005, 11408659
   MetaNetX MNXR103893

7. MAR02452
   1-hydroperoxy-8-carboxyoctyl-3,4-epoxynon-(2E)-enyl-ether ⇌ 3,4-epoxynonanal + azelaic acid + H+  (cytosol)
   Evidence: PMID 11686005, 11408659
   MetaNetX MNXR103892

8. MAR02454
   3,4-epoxynonanal ⇌ 4-hydroxy-2-nonenal  (cytosol)
   Evidence: PMID 11686005, 11408659
   MetaNetX MNXR103891

9. MAR02443
   13(S)-HPODE + ferricytochrome C + H+ ⇌ 13-oxy-radical-octadecadienoate + ferrocytochrome C + H2O  (cytosol)

10. MAR02445
   12,13-epoxylinoleic acid-radical ⇌ 13-oxy-radical-octadecadienoate  (cytosol)
   Evidence: PMID 11742529

11. MAR02447
   12,13-epoxy-9-alkoxy-(10E)-octadecenoate + ferricytochrome C + H2O ⇌ 12,13-epoxy-9-hydroperoxy-(10E)-octadecenoate + ferrocytochrome C + H+  (cytosol)

12. MAR02446
   12,13-epoxy-9-hydroperoxy-(10E)-octadecenoate + monodehydroascorbate ⇌ 12,13-epoxylinoleic acid-radical + ascorbate + O2  (cytosol)
   Evidence: PMID 11742529

13. MAR02455, EC 1.14.14.1
   H+ + linoleate + NADPH + O2 → 9(10)-EpOME + H2O + NADP+  (cytosol)
   Genes: CYP3A43 or CYP2D6 or CYP3A5 or CYP2C18 or CYP2E1 or CYP2J2 or CYP19A1 or CYP1B1 or CYP2C9 or CYP2C8 or CYP1A1 or CYP1A2 or CYP4B1 or CYP2U1 or CYP3A4 or CYP3A7 or CYP2C19 or CYP2S1 or CYP4F11 or CYP4Z1 or CYP4F12 or CYP4X1 or CYP4F8 or CYP2B6 or CYP2F1 or CYP2A13 or CYP2A7 or CYP2A6
   KEGG R07055; MetaNetX MNXR110765 Closed in the default model.

14. MAR02459, EC 3.3.2.9, 3.3.2.10
   9(10)-EpOME + H2O ⇌ 9,10-hydroxyoctadec-12(Z)-enoate  (cytosol)
   Genes: EPHX2 or EPHX1
   Evidence: PMID 10933884
   KEGG R07122; MetaNetX MNXR103854

15. MAR02463, EC 2.4.1.17
   10-hydroxy-octadec-(12Z)-enoate-9-beta-D-glucuronide + H+ + UDP ⇌ 9,10-hydroxyoctadec-12(Z)-enoate + UDP-glucuronate  (cytosol)
   Genes: UGT2B10 or UGT2A3 or UGT2B28 or UGT3A1 or UGT2B4 or UGT1A6 or UGT3A2 or UGT2B7 or UGT2A1 or UGT2B15 or UGT2B17 or UGT2B11 or UGT1A5 or UGT1A9 or UGT1A1 or UGT1A8 or UGT1A10 or UGT1A3 or UGT1A7 or UGT1A4
   Evidence: PMID 10933884

16. MAR02467, EC 2.4.1.17
   12,13-hydroxyoctadec-9(z)-enoate + UDP-glucuronate ⇌ 12-hydroxy-13-O-D-glucuronoside-octadec-(9Z)-enoate + H+ + UDP  (cytosol)
   Genes: UGT2B10 or UGT2A3 or UGT2B28 or UGT3A1 or UGT2B4 or UGT1A6 or UGT3A2 or UGT2B7 or UGT2A1 or UGT2B15 or UGT2B17 or UGT2B11 or UGT1A5 or UGT1A9 or UGT1A1 or UGT1A8 or UGT1A10 or UGT1A3 or UGT1A7 or UGT1A4
   Evidence: PMID 10933884

17. MAR02469, EC 2.4.1.17
   12,13-hydroxyoctadec-9(z)-enoate + UDP-glucuronate ⇌ 12-O-D-glucuronoside-13-hydroxyoctadec-(9Z)-enoate + H+ + UDP  (cytosol)
   Genes: UGT2B10 or UGT2A3 or UGT2B28 or UGT3A1 or UGT2B4 or UGT1A6 or UGT3A2 or UGT2B7 or UGT2A1 or UGT2B15 or UGT2B17 or UGT2B11 or UGT1A5 or UGT1A9 or UGT1A1 or UGT1A8 or UGT1A10 or UGT1A3 or UGT1A7 or UGT1A4
   Evidence: PMID 10933884

18. MAR02456, EC 1.14.14.1
   H+ + linoleate + NADPH + O2 → 9(10)-EpOME + H2O + NADP+  (endoplasmic reticulum)
   Genes: CYP3A43 or CYP2D6 or CYP3A5 or CYP2C18 or CYP2E1 or CYP2J2 or CYP19A1 or CYP1B1 or CYP2C9 or CYP2C8 or CYP1A1 or CYP1A2 or CYP4B1 or CYP2U1 or CYP3A4 or CYP3A7 or CYP2C19 or CYP2S1 or CYP4F11 or CYP4Z1 or CYP4F12 or CYP4X1 or CYP4F8 or CYP2B6 or CYP2F1 or CYP2A13 or CYP2A7 or CYP2A6
   KEGG R07055; MetaNetX MNXR110765

19. MAR02460, EC 3.3.2.9, 3.3.2.10
   9(10)-EpOME + H2O ⇌ 9,10-hydroxyoctadec-12(Z)-enoate  (endoplasmic reticulum)
   Genes: EPHX2 or EPHX1
   Evidence: PMID 10933884
   KEGG R07122; MetaNetX MNXR103854

20. MAR02464, EC 2.4.1.17
   9,10-hydroxyoctadec-12(Z)-enoate + UDP-glucuronate → 10-hydroxy-octadec-(12Z)-enoate-9-beta-D-glucuronide + H+ + UDP  (endoplasmic reticulum)
   Genes: UGT2B10 or UGT2A3 or UGT2B28 or UGT3A1 or UGT2B4 or UGT1A6 or UGT3A2 or UGT2B7 or UGT2A1 or UGT2B15 or UGT2B17 or UGT2B11 or UGT1A5 or UGT1A9 or UGT1A1 or UGT1A8 or UGT1A10 or UGT1A3 or UGT1A7 or UGT1A4
   Evidence: PMID 10933884
   MetaNetX MNXR103859

21. MAR02457, EC 1.14.14.1
   H+ + linoleate + NADPH + O2 → 12(13)-EpOME + H2O + NADP+  (cytosol)
   Genes: CYP3A43 or CYP2D6 or CYP3A5 or CYP2C18 or CYP2E1 or CYP2J2 or CYP19A1 or CYP1B1 or CYP2C9 or CYP2C8 or CYP1A1 or CYP1A2 or CYP4B1 or CYP2U1 or CYP3A4 or CYP3A7 or CYP2C19 or CYP2S1 or CYP4F11 or CYP4Z1 or CYP4F12 or CYP4X1 or CYP4F8 or CYP2B6 or CYP2F1 or CYP2A13 or CYP2A7 or CYP2A6
   KEGG R07056; MetaNetX MNXR110766 Closed in the default model.

22. MAR02465, EC 3.3.2.9, 3.3.2.10
   12(13)-EpOME + H2O ⇌ 12,13-hydroxyoctadec-9(z)-enoate  (cytosol)
   Genes: EPHX2 or EPHX1
   Evidence: PMID 10933884
   MetaNetX MNXR103853

23. MAR02458, EC 1.14.14.1
   H+ + linoleate + NADPH + O2 → 12(13)-EpOME + H2O + NADP+  (endoplasmic reticulum)
   Genes: CYP3A43 or CYP2D6 or CYP3A5 or CYP2C18 or CYP2E1 or CYP2J2 or CYP19A1 or CYP1B1 or CYP2C9 or CYP2C8 or CYP1A1 or CYP1A2 or CYP4B1 or CYP2U1 or CYP3A4 or CYP3A7 or CYP2C19 or CYP2S1 or CYP4F11 or CYP4Z1 or CYP4F12 or CYP4X1 or CYP4F8 or CYP2B6 or CYP2F1 or CYP2A13 or CYP2A7 or CYP2A6
   KEGG R07056; MetaNetX MNXR110766

24. MAR02466, EC 3.3.2.9, 3.3.2.10
   12(13)-EpOME + H2O ⇌ 12,13-hydroxyoctadec-9(z)-enoate  (endoplasmic reticulum)
   Genes: EPHX2 or EPHX1
   Evidence: PMID 10933884
   MetaNetX MNXR103853

25. MAR02468, EC 2.4.1.17
   12,13-hydroxyoctadec-9(z)-enoate + UDP-glucuronate → 12-hydroxy-13-O-D-glucuronoside-octadec-(9Z)-enoate + H+ + UDP  (endoplasmic reticulum)
   Genes: UGT2B10 or UGT2A3 or UGT2B28 or UGT3A1 or UGT2B4 or UGT1A6 or UGT3A2 or UGT2B7 or UGT2A1 or UGT2B15 or UGT2B17 or UGT2B11 or UGT1A5 or UGT1A9 or UGT1A1 or UGT1A8 or UGT1A10 or UGT1A3 or UGT1A7 or UGT1A4
   Evidence: PMID 10933884
   MetaNetX MNXR103855

26. MAR02470, EC 2.4.1.17
   12,13-hydroxyoctadec-9(z)-enoate + UDP-glucuronate → 12-O-D-glucuronoside-13-hydroxyoctadec-(9Z)-enoate + H+ + UDP  (endoplasmic reticulum)
   Genes: UGT2B10 or UGT2A3 or UGT2B28 or UGT3A1 or UGT2B4 or UGT1A6 or UGT3A2 or UGT2B7 or UGT2A1 or UGT2B15 or UGT2B17 or UGT2B11 or UGT1A5 or UGT1A9 or UGT1A1 or UGT1A8 or UGT1A10 or UGT1A3 or UGT1A7 or UGT1A4
   Evidence: PMID 10933884
   MetaNetX MNXR103858

27. MAR02449
   12,13-epoxy-9-alkoxy-(10E)-octadecenoate + H2O → 9,10-12,13-diepoxy-octadecanoate + hydroxide  (cytosol)
   Evidence: PMID 11686005, 11408659

28. MAR02450
   9,10-12,13-diepoxy-octadecanoate + O2 → 1-hydroperoxy-8-carboxyoctyl-3,4-epoxynon-(2E)-enyl-ether  (cytosol)
   Evidence: PMID 11686005, 11408659

29. RE3410C, EC 4.2.1.17
   9,10-12,13-diepoxy-octadecanoate → 12,13-epoxy-9-alkoxy-(10E)-octadecenoate + H+  (cytosol)
   Evidence: PMID 11408659, 11686005 Closed in the default model.

Genes: ALOX15, ALOX15B, GPX7, PRDX6, GPX8, GPX4, GPX2, GPX6, GPX3, GPX5, GPX1, CYP3A43, CYP2D6, CYP3A5, CYP2C18, CYP2E1, CYP2J2, CYP19A1, CYP1B1, CYP2C9, CYP2C8, CYP1A1, CYP1A2, CYP4B1, CYP2U1, CYP3A4, CYP3A7, CYP2C19, CYP2S1, CYP4F11, CYP4Z1, CYP4F12, CYP4X1, CYP4F8, CYP2B6, CYP2F1, CYP2A13, CYP2A7, CYP2A6, EPHX2, EPHX1, UGT2B10, UGT2A3, UGT2B28, UGT3A1, UGT2B4, UGT1A6, UGT3A2, UGT2B7, UGT2A1, UGT2B15, UGT2B17, UGT2B11, UGT1A5, UGT1A9, UGT1A1, UGT1A8, UGT1A10, UGT1A3, UGT1A7, UGT1A4